One subsystem of AGORA2 Enterococcus faecalis SF350, a genome-scale metabolic model of Enterococcus faecalis SF350, version 2.01: 16 reactions and 8 genes.

1. (S)-2-methylbutanoyl-CoA:enzyme N6-(dihydrolipoyl)lysine S-(2-methylbutanoyl)transferase, EC 2.3.1.168
   2-methylbutanoyl-CoA(4-) + dihydrolipoamide <-> S-(2-Methylbutanoyl)-dihydrolipoamide + CoA  (cytosol)
   Genes: WUG_RS07150
   MetaNetX MNXR80058

2. 3-methylbutanoyl-CoA:enzyme N6-(dihydrolipoyl)lysine, EC 2.3.1.168
   dihydrolipoamide + Isovaleryl-CoA <-> S-(2-Methylbutanoyl)-dihydrolipoamide + CoA  (cytosol)
   Genes: WUG_RS07150
   MetaNetX MNXR80105

3. LPAMMBT2, EC 1.2.4.4
   2-Methyl-1-hydroxybutyl-TPP + lipoamide <-> S-(2-Methylbutanoyl)-dihydrolipoamide + Thiamine diphosphate  (cytosol)
   Genes: WUG_RS07155 and WUG_RS07160
   MetaNetX MNXR80309

4. Branched-chain alpha-keto acid dehydrogenase, E1 component, beta subunit (EC 1.2.4.4)
   3-methyl-2-oxobutanoate + H+ + Thiamine diphosphate -> 2-Methyl-1-hydroxypropyl-TPP + CO2  (cytosol)
   Genes: WUG_RS07155 and WUG_RS07160
   MetaNetX MNXR75110

5. LPAMMPT, EC 1.2.4.4
   2-Methyl-1-hydroxypropyl-TPP + lipoamide <-> S-(2-Methylpropanoyl)-dihydrolipoamide + Thiamine diphosphate  (cytosol)
   Genes: WUG_RS07155 and WUG_RS07160
   MetaNetX MNXR80306

6. 2-methylpropanoyl-coa[c]:enzyme N6-(dihydrolipoyl)lysine, EC 2.3.1.168
   dihydrolipoamide + isobutyryl-CoA(4-) <-> S-(2-Methylpropanoyl)-dihydrolipoamide + CoA  (cytosol)
   Genes: WUG_RS07150
   MetaNetX MNXR79575

7. 3 methyl 2 oxopentanoate decarboxylase, EC 1.2.4.4
   3-methyl-2-oxopentanoate + H+ + Thiamine diphosphate -> 2-Methyl-1-hydroxybutyl-TPP + CO2  (cytosol)
   Genes: WUG_RS07155 and WUG_RS07160
   MetaNetX MNXR80308

8. 4-methyl-2-oxopentanoate decarboxylase, EC 1.2.4.4
   4-methyl-2-oxopentanoate + H+ + Thiamine diphosphate -> 3-Methyl-1-hydroxybutyl-TPP + CO2  (cytosol)
   Genes: WUG_RS07160 and WUG_RS07155
   MetaNetX MNXR75112

9. LPAMMBT, EC 1.2.4.4
   3-Methyl-1-hydroxybutyl-TPP + lipoamide <-> S-(3-Methylbutanoyl)-dihydrolipoamide + Thiamine diphosphate  (cytosol)
   Genes: WUG_RS07160 and WUG_RS07155
   MetaNetX MNXR80307

10. pyruvatethiamin diphosphate acetaldehydetransferase, EC 2.2.1.6
   H+ + Pyruvate + Thiamine diphosphate -> CO2 + Hydroxy ethyl Thiamin diphosphate  (cytosol)
   Genes: WUG_RS04950 or (WUG_RS05655 and WUG_RS05660)
   MetaNetX MNXR73600

11. Lipoamide synthase, EC 1.2.4.1
   S-Acetyldihydrolipoamide + Thiamine diphosphate -> Hydroxy ethyl Thiamin diphosphate + lipoamide  (cytosol)
   Genes: WUG_RS05660 and WUG_RS05655
   MetaNetX MNXR79609

12. Isoleucine Transaminase, EC 2.6.1.42
   2-Oxoglutarate + L-isoleucine <-> 3-methyl-2-oxopentanoate + L-glutamate  (cytosol)
   Genes: 1169251.3.2197_18.peg
   Rhea 24804; KEGG R02199; MetaNetX MNXR96228

13. Leucine Transaminase, EC 2.6.1.42, 2.6.1.6, 2.6.1.67
   2-Oxoglutarate + L-leucine <-> 4-methyl-2-oxopentanoate + L-glutamate  (cytosol)
   Genes: 1169251.3.2197_18.peg
   Rhea 18324; KEGG R01090; MetaNetX MNXR96229

14. Valine Transaminase, EC 2.6.1.42, 2.6.1.6
   2-Oxoglutarate + L-valine <-> 3-methyl-2-oxobutanoate + L-glutamate  (cytosol)
   Genes: 1169251.3.2197_18.peg
   KEGG R01214; MetaNetX MNXR96230

15. methylmalonate-semialdehyde dehydrogenase, EC 1.2.1.27
   2-methyl-3-oxopropanoate + CoA + NAD+ -> CO2 + NADH + Propanoyl-CoA  (cytosol)
   Genes: WUG_RS09545
   MetaNetX MNXR3609

16. methylmalonate-semialdehyde dehydrogenase (malonic semialdehyde), EC 1.2.1.27
   CoA + 3-oxopropanoate + NAD+ -> Acetyl-CoA + CO2 + NADH  (cytosol)
   Genes: WUG_RS09545
   MetaNetX MNXR3607

Genes: WUG_RS07150, WUG_RS07155, WUG_RS07160, WUG_RS04950, WUG_RS05655, WUG_RS05660, 1169251.3.2197_18.peg, WUG_RS09545

Subsystem: Valine, leucine, and isoleucine metabolism